AGORA2 Salmonella enterica subsp enterica serovar Agona str 53 F 08: Folate metabolism
Organism: Salmonella enterica subsp enterica serovar Agona str 53 F 08
28 reactions and 29 genes.

1. 4-amino-4-deoxychorismate synthase (ADCS), EC 2.6.1.85
   chorismate + L-glutamine => 4-amino-4-deoxychorismate + L-glutamate  (cytosol)
   Genes: 1265676.3.2087_22.peg or 1265676.3.3327_21.peg
   MetaNetX MNXR30623

2. 4-aminobenzoate synthase (ADCL), EC 4.1.3.38
   4-amino-4-deoxychorismate => 4-Aminobenzoate + H+ + Pyruvate  (cytosol)
   Genes: 1265676.3.2957.peg
   MetaNetX MNXR467

3. dihydropteroate synthase (DHPS), EC 2.5.1.15
   2-Amino-4-hydroxy-6-hydroxymethyl-7,8-dihydropteridine + 4-Aminobenzoate => Dihydropteroate + H2O  (cytosol)
   Genes: (WP_000764711.1 or SA53_RS23520) or WP_000445179.1
   MetaNetX MNXR1587

4. dihydrofolate synthase (DHFS), EC 6.3.2.12
   ATP + Dihydropteroate + L-glutamate => ADP + 7,8-Dihydrofolate + H+ + phosphate  (cytosol)
   Genes: 1265676.3.172_11_19.peg
   MetaNetX MNXR32670

5. dihydrofolate reductase (DHFOR2), EC 1.5.1.3
   7,8-Dihydrofolate + NADP+ <=> Folate + NADPH  (cytosol)
   Genes: SA53_RS11210 or WP_000624379.1
   MetaNetX MNXR2269

6. Dihydrofolate Reductase (DHFR), EC 1.5.1.3
   7,8-Dihydrofolate + H+ + NADPH <=> NADP+ + 5,6,7,8-Tetrahydrofolate  (cytosol)
   Genes: 1265676.3.968_12.peg
   Rhea 15012; KEGG R00939; MetaNetX MNXR97401

7. 5-Formyltetrahydrofolate:L-glutamate N-formiminotransferase (5MTHFGLUNFT)
   5-formyltetrahydrofolate(2-) + L-glutamate <=> H+ + N-Formyl-L-glutamate + 5,6,7,8-Tetrahydrofolate  (cytosol)
   Genes: WP_001285165.1 or SA53_RS27825

8. TetrahydrofolateL-glutamate gamma-ligase (ADP-forming) (FPGS_tm), EC 6.3.2.17
   ATP + L-glutamate + 5,6,7,8-Tetrahydrofolate => ADP + H+ + phosphate + Tetrahydrofolyl-[Glu](2)  (cytosol)
   Genes: 1265676.3.172_11_19.peg
   MetaNetX MNXR82872

9. Glutamate formiminotransferase (EC 2.1.2.5) @ Glutamate formyltransferase (GLUFORT)
   5-Formiminotetrahydrofolate + L-glutamate <=> N-Formimidoyl-L-glutamate + H+ + 5,6,7,8-Tetrahydrofolate  (cytosol)
   Genes: WP_001285165.1 or SA53_RS27825
   MetaNetX MNXR32839

10. Glycine Cleavage System (GLYCL), EC 2.1.2.10
   Glycine + NAD+ + 5,6,7,8-Tetrahydrofolate => CO2 + 5,10-Methylenetetrahydrofolate + NADH + Ammonium  (cytosol)
   Genes: WP_000972961.1 or (SA53_RS14585 or WP_001028589.1)
   MetaNetX MNXR83036

11. methylenetetrahydrofolate reductase NADPH2 (METFR), EC 1.5.1.20
   5-Methyltetrahydrofolate + NADP+ <=> 2 H+ + 5,10-Methylenetetrahydrofolate + NADPH  (cytosol)
   Genes: WP_000007508.1 or SA53_RS22805
   MetaNetX MNXR3645

12. Methylenetetrahydrofolate Dehydrogenase (NADP) (MTHFD), EC 1.5.1.5
   5,10-Methylenetetrahydrofolate + NADP+ <=> 5,10-Methenyltetrahydrofolate + NADPH  (cytosol)
   Genes: SA53_RS08620 and SA53_RS08620
   Rhea 22815; KEGG R01220; MetaNetX MNXR101749

13. aminomethyltransferase (FOMETR)
   5-formyltetrahydrofolate(2-) + H+ <=> H2O + 5,10-Methenyltetrahydrofolate  (cytosol)
   Genes: WP_001028589.1 or SA53_RS14585
   MetaNetX MNXR2272

14. Methenyltetrahydrofolate Cyclohydrolase (MTHFC), EC 3.5.4.9
   H2O + 5,10-Methenyltetrahydrofolate <=> 10-Formyltetrahydrofolate + H+  (cytosol)
   Genes: SA53_RS08620 and SA53_RS08620
   Rhea 23703; KEGG R01655; MetaNetX MNXR101748

15. Folylpolyglutamate Synthetase (10Fthf) (FPGS7), EC 6.3.2.17
   10-Formyltetrahydrofolate + ATP + 4 L-glutamate => 10-formyltetrahydrofolate-[Glu](5) + ADP + 3 H2O + H+ + phosphate  (cytosol)
   Genes: SA53_RS07620 and SA53_RS07620
   MetaNetX MNXR81305

16. formyltetrahydrofolate deformylase (FTHFD), EC 3.5.1.10
   10-Formyltetrahydrofolate + H2O => Formate + H+ + 5,6,7,8-Tetrahydrofolate  (cytosol)
   Genes: SA53_RS17105 or WP_001191152.1
   MetaNetX MNXR2317

17. rxn03005 (THFHL)
   N2-Formyl-N1-(5-phospho-D-ribosyl)glycinamide + 2 H+ + 5,6,7,8-Tetrahydrofolate <=> N1-(5-Phospho-D-ribosyl)glycinamide + H2O + 5,10-Methenyltetrahydrofolate  (cytosol)
   Genes: WP_001028589.1 or SA53_RS14585

18. dihydropteroate synthase (FOLD3), EC 2.5.1.15
   2-Amino-4-hydroxy-6-hydroxymethyl-7,8-dihydropteridine diphosphate + 4-Aminobenzoate => Dihydropteroate + Diphosphate  (cytosol)
   Genes: 1265676.3.3719.peg
   MetaNetX MNXR69004

19. Meso-diaminopimelate D-dehydrogenase (DAPMDH), EC 1.4.1.16
   meso-2,6-Diaminoheptanedioate + H2O + NADP+ <=> H+ + L-2-Amino-6-oxopimelate + NADPH + Ammonium  (cytosol)
   Genes: 1265676.3.724.peg
   MetaNetX MNXR93769

20. Dihydroneopterin triphosphate pyrophosphatase (DNTPPA), EC 3.6.1.-
   7,8-dihydroneopterin 3-triphosphate(4-) + H2O => Dihydroneopterin monophosphate + H+ + Diphosphate  (cytosol)
   MetaNetX MNXR1717

21. Dihydroneopterin monophosphate dephosphorylase (DNMPPA), EC 3.6.1.-
   Dihydroneopterin monophosphate + H2O => Dihydroneopterin + phosphate  (cytosol)
   MetaNetX MNXR1716

22. dihydroneopterin aldolase (DHNPA), EC 4.1.2.25
   Dihydroneopterin => 2-Amino-4-hydroxy-6-hydroxymethyl-7,8-dihydropteridine + glycolaldehyde  (cytosol)
   Genes: 1265676.3.3633_7.peg
   MetaNetX MNXR1567

23. 2-amino-4-hydroxy-6-hydroxymethyldihydropteridine diphosphokinase (HPPK), EC 2.7.6.3
   2-Amino-4-hydroxy-6-hydroxymethyl-7,8-dihydropteridine + ATP => 2-Amino-4-hydroxy-6-hydroxymethyl-7,8-dihydropteridine diphosphate + AMP + H+  (cytosol)
   Genes: 1265676.3.4008.peg
   MetaNetX MNXR55638

24. 5-Formethyltetrahydrofolate Cyclo-Ligase (FTHFCL), EC 6.3.3.2
   5-formyltetrahydrofolate(2-) + ATP => ADP + 5,10-Methenyltetrahydrofolate + phosphate  (cytosol)
   Genes: (SA53_RS10390 or WP_006493293.1) or WP_001263741.1
   Rhea 10491; KEGG R02301; MetaNetX MNXR99668

25. GTP 7, 8-8, 9-Dihydrolase (r0120), EC 3.5.4.16
   GTP + H2O => Formamidopyrimidine nucleoside triphosphate  (cytosol)
   Genes: SA53_RS20645
   MetaNetX MNXR2834

26. Formamidopyrimidine Nucleoside Triphosphate 7, 8-8, 9-Dihydrolase (r0775), EC 3.5.4.16
   Formamidopyrimidine nucleoside triphosphate + H2O => 2,5-Diaminopyrimidine nucleoside triphosphate + Formate + H+  (cytosol)
   Genes: SA53_RS20645
   MetaNetX MNXR85297

27. GTP 7, 8-8, 9-Dihydrolase (r0777), EC 3.5.4.16
   2,5-Diaminopyrimidine nucleoside triphosphate => 2,5-Diamino-6-(5-triphosphoryl-3,4-trihydroxy-2-oxopentyl)- amino-4-oxopyrimidine  (cytosol)
   Genes: SA53_RS20645
   MetaNetX MNXR74388

28. 2-Amino-4-Hydroxy-6- (Erythro-1, 2, 3-Trihydroxypropyl) Dihydropteridine Triphosphate 7, 8-8, 9-Dihydrolase (r0708), EC 3.5.4.16
   7,8-dihydroneopterin 3-triphosphate(4-) + H2O => 2,5-Diamino-6-(5-triphosphoryl-3,4-trihydroxy-2-oxopentyl)- amino-4-oxopyrimidine  (cytosol)
   Genes: SA53_RS20645
   MetaNetX MNXR74304